De Novo Triacylglycerol Biosynthesis TG(14:1(9Z)/20:3(8Z,11Z,14Z)/18:3(6Z,9Z,12Z)) (SMP0032580, PW033480)

Organism: Homo sapiens
Category: Metabolite Pathway / Metabolic

Description:
A triglyceride (TG, triacylglycerol, TAG, or triacylglyceride) is an ester derived from glycerol and three fatty acids. Triglycerides are the main constituents of body fat in humans and other animals, as well as vegetable fat. They are also present in the blood to enable the bidirectional transference of adipose fat and blood glucose from the liver, and are a major component of human skin oils. (Wikipedia) De novo biosynthesis of triglycerides is also known as the phosphatidic acid pathway, and it is mainly associated with the liver and adipose tissue. All membrane-localized enzymes are coloured dark green in the image. First, dihydroxyacetone phosphate (or glycerone phosphate) from glycolysis is used by the cytosolic enzyme glycerol-3-phosphate dehydrogenase [NAD(+)] to synthesize sn-glycerol 3-phosphate. Second, the mitochondrial outer membrane enzyme glycerol-3-phosphate acyltransferase esterifies an acyl-group to the sn-1 position of sn-glycerol 3-phosphate to form 1-acyl-sn-glycerol 3-phosphate (lysophosphatidic acid or LPA). The next three steps are localized to the endoplasmic reticulum membrane. The enzyme 1-acyl-sn-glycerol-3-phosphate acyltransferase converts LPA into phosphatidic acid (1,2-diacyl-sn-glycerol 3-phosphate) by esterifying an acyl-group to the sn-2 position of the glycerol backbone. Next, magnesium-dependent phosphatidate phosphatase catalyzes the conversion of phosphatidic acid into diacylglycerol. Last, the enzyme diacylglycerol O-acyltransferase synthesizes triacylglycerol from diacylglycerol and a fatty acyl-CoA.

Steps:
1. NADH + Dihydroxyacetone phosphate + Hydrogen Ion => NAD + Glycerol 3-phosphate; catalysed by Glycerol-3-phosphate dehydrogenase [NAD(+)], cytoplasmic (GPD1)
2. Myristoleoyl-CoA + Glycerol 3-phosphate => Coenzyme A + LPA(14:1(9Z)/0:0); catalysed by Glycerol-3-phosphate acyltransferase 1, mitochondrial (GPAM)
3. Dihomo-gamma-Linolenoyl-CoA + LPA(14:1(9Z)/0:0) => Coenzyme A + PA(14:1(9Z)/20:3(8Z,11Z,14Z)); catalysed by 1-acyl-sn-glycerol-3-phosphate acyltransferase alpha (AGPAT1)
4. PA(14:1(9Z)/20:3(8Z,11Z,14Z)) + Water => DG(14:1(9Z)/20:3(8Z,11Z,14Z)/0:0) + Phosphate; catalysed by Phosphatidate phosphatase LPIN1 (LPIN1)
5. DG(14:1(9Z)/20:3(8Z,11Z,14Z)/0:0) + gamma-Linolenoyl-CoA => Coenzyme A + TG(14:1(9Z)/20:3(8Z,11Z,14Z)/18:3(6Z,9Z,12Z)); catalysed by Diacylglycerol O-acyltransferase 1 (DGAT1)

Linked pathways:
Glycolysis via Dihydroxyacetone phosphate

Proteins:
Glycerol-3-phosphate acyltransferase 1, mitochondrial (GPAM, Q9HCL2); Glycerol-3-phosphate dehydrogenase [NAD(+)], cytoplasmic (GPD1, P21695); 1-acyl-sn-glycerol-3-phosphate acyltransferase alpha (AGPAT1, Q99943); Diacylglycerol O-acyltransferase 1 (DGAT1, O75907); Phosphatidate phosphatase LPIN1 (LPIN1, Q14693)

Metabolites:
Coenzyme A; DG(14:1(9Z)/20:3(8Z,11Z,14Z)/0:0); Dihomo-gamma-Linolenoyl-CoA; Dihydroxyacetone phosphate; Glycerol 3-phosphate; Hydrogen Ion; LPA(14:1(9Z)/0:0); Myristoleoyl-CoA; NAD; NADH; PA(14:1(9Z)/20:3(8Z,11Z,14Z)); Phosphate; TG(14:1(9Z)/20:3(8Z,11Z,14Z)/18:3(6Z,9Z,12Z)); Water; gamma-Linolenoyl-CoA

References:
PMID 18238778, PMID 21873652, PMID 16214399, PMID 8944226, PMID 24549054, PMID 7772607, PMID 14702039, PMID 17974005